AGORA2 Staphylococcus aureus subsp aureus MRSA252: Glycerophospholipid metabolism
Organism: Staphylococcus aureus subsp aureus MRSA252
160 reactions and 22 genes.

reaction | equation | compartment | EC | gene rule | PMID
14-methyl-hexa-decanoyl-ACP[acyl-carrier-protein] transferase | 14-methyl-hexa-decanoyl-ACP + CoA <=> acyl carrier protein + fa12coa,Anteiso-C17:0 CoA Anteisoheptadecanoyl-CoA | cytosol | 2.3.1.180 | SAR_RS06155 | -
2-methylbutanoyl-CoA[acyl-carrier-protein] transferase | 2-methylbutanoyl-CoA(4-) + acyl carrier protein <=> 2-methylbutanoyl-ACP,2-methylbutyryl-ACP + CoA | cytosol | 2.3.1.180 | SAR_RS06155 | -
12-methyl-tetra-decanoyl-ACP[acyl-carrier-protein] transferase | 12-methyl-tetra-decanoyl-ACP + CoA <=> acyl carrier protein + fa4coa,Anteiso-C15:0 CoA Anteisopentadecanoyl-CoA | cytosol | 2.3.1.180 | SAR_RS06155 | -
2-methylpropionyl-CoA[acyl-carrier-protein] transferase | acyl carrier protein + isobutyryl-CoA(4-) <=> 2-methylpropionyl-ACP,isobutyryl-ACP + CoA | cytosol | 2.3.1.180 | SAR_RS06155 | -
14-methyl-pentadecanoyl-ACP[acyl-carrier-protein] transferase | 14-methyl-pentadecanoyl-ACP + CoA <=> acyl carrier protein + fa6coa,Iso-C16:0 CoA Isohexadecanoyl-CoA | cytosol | 2.3.1.180 | SAR_RS06155 | -
15-methyl-hexa-decanoyl-ACP[acyl-carrier-protein] transferase | 15-methyl-hexa-decanoyl-ACP + CoA <=> acyl carrier protein + fa11coa, Iso-C17:0 CoA Isoheptadecanoyl-CoA | cytosol | 2.3.1.180 | SAR_RS06155 | -
13-methyl-tetra-decanoyl-ACP[acyl-carrier-protein] transferase | 13-methyl-tetra-decanoyl-ACP + CoA <=> acyl carrier protein + fa3coa,Iso-C15:0 CoA Isopentadecanoyl-CoA | cytosol | 2.3.1.180 | SAR_RS06155 | -
12-methyl-tridecanoyl-ACP[acyl-carrier-protein] transferase | 12-methyl-tridecanoyl-ACP + CoA <=> acyl carrier protein + fa1coa,Iso-C14:0 CoA Isotetradecanoyl-CoA | cytosol | 2.3.1.180 | SAR_RS06155 | -
3-methylbutanoyl-CoA[acyl-carrier-protein] transferase | acyl carrier protein + Isovaleryl-CoA <=> 3-methylbutanoyl-ACP,isovaleryl-ACP + CoA | cytosol | 2.3.1.180 | SAR_RS06155 | -
hexadecanoyl-ACP[acyl-carrier-protein] transferase | CoA + Palmitoyl-ACP (n-C16:0ACP) <=> acyl carrier protein + Palmitoyl-CoA (n-C16:0CoA) | cytosol | 2.3.1.180 | SAR_RS06155 | -
stearyl-ACP[acyl-carrier-protein] transferase | CoA + Octadecanoyl-ACP (n-C18:0ACP) <=> acyl carrier protein + Stearoyl-CoA (n-C18:0CoA) | cytosol | 2.3.1.180 | SAR_RS06155 | -
tetradecanoyl-ACP[acyl-carrier-protein] transferase | CoA + Myristoyl-ACP (n-C14:0ACP) <=> acyl carrier protein + Tetradecanoyl-CoA (n-C14:0CoA) | cytosol | 2.3.1.180 | SAR_RS06155 | -
myristoyl-1-acylglycerol-3-phosphate O-acyltransferase | 1-tetradecanoyl-sn-glycerol 3-phosphate + Tetradecanoyl-CoA (n-C14:0CoA) => CoA + 1,2-ditetradecanoyl-sn-glycerol 3-phosphate | cytosol | 2.3.1.51 | SAR_RS09250 | -
CDP-diacylglycerol synthetase (n-C14:0) | CTP + H+ + 1,2-ditetradecanoyl-sn-glycerol 3-phosphate => CDP-1,2-ditetradecanoylglycerol + Diphosphate | cytosol | 2.7.7.41 | SAR_RS06330 | -
Phosphatidylglycerol synthase (n-C14:0) | CDP-1,2-ditetradecanoylglycerol + Glycerol 3-phosphate => CMP + H+ + Phosphatidylglycerophosphate (ditetradecanoyl, n-C14:0) | cytosol | 2.7.8.5 | SAR_RS06440 | -
stearoyl-1-acylglycerol-3-phosphate O-acyltransferase | 1-octadecanoyl-sn-glycerol 3-phosphate + Stearoyl-CoA (n-C18:0CoA) => CoA + 1,2-dioctadecanoyl-sn-glycerol 3-phosphate | cytosol | 2.3.1.51 | SAR_RS09250 | -
CDP-diacylglycerol synthetase (n-C18:0) | CTP + H+ + 1,2-dioctadecanoyl-sn-glycerol 3-phosphate => CDP-1,2-dioctadecanoylglycerol + Diphosphate | cytosol | 2.7.7.41 | SAR_RS06330 | -
Phosphatidylglycerol synthase (n-C18:0) | CDP-1,2-dioctadecanoylglycerol + Glycerol 3-phosphate => CMP + H+ + Phosphatidylglycerophosphate (dioctadecanoyl, n-C18:0) | cytosol | 2.7.8.5 | SAR_RS06440 | -
phosphatidylglycerol phosphate phosphatase (n-C18:0) | H2O + Phosphatidylglycerophosphate (dioctadecanoyl, n-C18:0) => Phosphatidylglycerol (dioctadecanoyl, n-C18:0) + phosphate | cytosol | 3.1.3.27 | - | -
stearoyl-cardiolipin synthase | 2 Phosphatidylglycerol (dioctadecanoyl, n-C18:0) <=> cardiolipin (tetraoctadecanoyl, n-C18:0) + Glycerol | cytosol | 2.7.8.- | SAR_RS06770 or SAR_RS11340 | -
myristoyl-cardiolipin synthase | 2 Phosphatidylglycerol (ditetradecanoyl, n-C14:0) <=> cardiolipin (tetratetradecanoyl, n-C14:0) + Glycerol | cytosol | 2.7.8.- | SAR_RS06770 or SAR_RS11340 | -
palmitoyl-cardiolipin synthase | 2 Phosphatidylglycerol (dihexadecanoyl, n-C16:0) <=> cardiolipin (tetrahexadecanoyl, n-C16:0) + Glycerol | cytosol | 2.7.8.- | SAR_RS06770 or SAR_RS11340 | -
anteisopentadecanoyl-cardiolipin synthase | 2 Phosphatidylglycerol (12-methyl-tetradecanoyl, anteiso-C15) <=> cardiolipin (12-methyl-tetradecanoyl, anteiso-C15) + Glycerol | cytosol | 2.7.8.- | SAR_RS06770 or SAR_RS11340 | -
anteisoheptadecanoyl-cardiolipin synthase | 2 Phosphatidylglycerol (14-methyl-hexadecanoyl, anteiso-C17) <=> cardiolipin (14-methyl-hexadecanoyl, anteiso-C17) + Glycerol | cytosol | 2.7.8.- | SAR_RS11340 or SAR_RS06770 | -
isotetradecanoyl-cardiolipin synthase | 2 Phosphatidylglycerol (12-methyltridecanoyl, iso-C14) <=> cardiolipin (12-methyl-tridecanoyl, iso-C14) + Glycerol | cytosol | 2.7.8.- | SAR_RS11340 or SAR_RS06770 | -
isopentadecanoyl-cardiolipin synthase | 2 Phosphatidylglycerol (13-methyltetradecanoyl, iso-C15) <=> cardiolipin (13-methyl-tetradecanoyl, iso-C15) + Glycerol | cytosol | 2.7.8.- | SAR_RS11340 or SAR_RS06770 | -
isohexadecanoyl-cardiolipin synthase | 2 Phosphatidylglycerol (14-methylpentadecanoyl, iso-C16) <=> cardiolipin (14-methyl-pentadecanoyl, iso-C16) + Glycerol | cytosol | 2.7.8.- | SAR_RS06770 or SAR_RS11340 | -
isoheptadecanoyl-cardiolipin synthase | 2 Phosphatidylglycerol (15-methyl-hexadecanoyl, iso-C17) <=> cardiolipin (15-methyl-hexadecanoyl, iso-C17) + Glycerol | cytosol | 2.7.8.- | SAR_RS06770 or SAR_RS11340 | -
Glycerol Kinase | ATP + Glycerol => ADP + Glycerol 3-phosphate + H+ | cytosol | 2.7.1.30 | SAR_RS06520 | -
glycerol-3-phosphate acyltransferase (C12:0) | Dodecanoyl-ACP (n-C12:0ACP) + Glycerol 3-phosphate => 1-acyl-sn-glycerol 3-phosphate(2-) + acyl carrier protein | cytosol | 2.3.1.15 | SAR_RS06965 and SAR_RS06150 | -
1-tetradecanoyl-sn-glycerol 3-phosphate O-acyltransferase (n-C12:0) | 1-acyl-sn-glycerol 3-phosphate(2-) + Dodecanoyl-ACP (n-C12:0ACP) => acyl carrier protein + 1,2-didodecanoyl-sn-glycerol 3-phosphate | cytosol | 2.3.1.51 | SAR_RS09250 | -
CDP-diacylglycerol synthetase (n-C12:0) | CTP + H+ + 1,2-didodecanoyl-sn-glycerol 3-phosphate => CDP-1,2-didodecanoylglycerol + Diphosphate | cytosol | 2.7.7.41 | SAR_RS06330 | -
Phosphatidylglycerol synthase (n-C12:0) | CDP-1,2-didodecanoylglycerol + Glycerol 3-phosphate => CMP + H+ + Phosphatidylglycerophosphate (didodecanoyl, n-C12:0) | cytosol | 2.7.8.5 | SAR_RS06440 | -
Lysophospholipase L1 (2-acylglycerophosphotidate, n-C12:0) | 1-acyl-sn-glycerol 3-phosphate(2-) + H2O => laurate + Glycerol 3-phosphate + H+ | cytosol | 3.1.1.5 | SAR_RS06530 or SAR_RS09480 | -
glycerol-3-phosphate acyltransferase (C14:0) | Glycerol 3-phosphate + Myristoyl-ACP (n-C14:0ACP) => 1-tetradecanoyl-sn-glycerol 3-phosphate + acyl carrier protein | cytosol | 2.3.1.15 | SAR_RS06150 and SAR_RS06965 | -
1-tetradecanoyl-sn-glycerol 3-phosphate O-acyltransferase (n-C14:0) | 1-tetradecanoyl-sn-glycerol 3-phosphate + Myristoyl-ACP (n-C14:0ACP) => acyl carrier protein + 1,2-ditetradecanoyl-sn-glycerol 3-phosphate | cytosol | 2.3.1.51 | SAR_RS09250 | -
Lysophospholipase L1 (2-acylglycerophosphotidate, n-C14:0) | 1-tetradecanoyl-sn-glycerol 3-phosphate + H2O => Glycerol 3-phosphate + H+ + tetradecanoate (n-C14:0) | cytosol | 3.1.1.5 | SAR_RS06530 or SAR_RS09480 | -
glycerol-3-phosphate acyltransferase (C14:1) | Glycerol 3-phosphate + cis-tetradec-7-enoyl-[acyl-carrier protein] (n-C14:1) => 1-tetradec-7-enoyl-sn-glycerol 3-phosphate + acyl carrier protein | cytosol | 2.3.1.15 | SAR_RS06965 and SAR_RS06150 | -
1-tetradec-7-enoyl-sn-glycerol 3-phosphate O-acyltransferase (n-C14:1) | 1-tetradec-7-enoyl-sn-glycerol 3-phosphate + cis-tetradec-7-enoyl-[acyl-carrier protein] (n-C14:1) => acyl carrier protein + 1,2-ditetradec-7-enoyl-sn-glycerol 3-phosphate | cytosol | 2.3.1.51 | SAR_RS09250 | -
CDP-diacylglycerol synthetase (n-C14:1) | CTP + H+ + 1,2-ditetradec-7-enoyl-sn-glycerol 3-phosphate => CDP-1,2-ditetradec-7-enoylglycerol + Diphosphate | cytosol | 2.7.7.41 | SAR_RS06330 | -
Phosphatidylglycerol synthase (n-C14:1) | CDP-1,2-ditetradec-7-enoylglycerol + Glycerol 3-phosphate => CMP + H+ + Phosphatidylglycerophosphate (ditetradec-7-enoyl, n-C14:1) | cytosol | 2.7.8.5 | SAR_RS06440 | -
Lysophospholipase L1 (2-acylglycerophosphotidate, n-C14:1) | 1-tetradec-7-enoyl-sn-glycerol 3-phosphate + H2O => Glycerol 3-phosphate + H+ + tetradecenoate (n-C14:1) | cytosol | 3.1.1.5 | SAR_RS09480 or SAR_RS06530 | -
glycerol-3-phosphate acyltransferase (C16:0) | Glycerol 3-phosphate + Palmitoyl-ACP (n-C16:0ACP) => 1-hexadecanoyl-sn-glycerol 3-phosphate + acyl carrier protein | cytosol | 2.3.1.15 | SAR_RS06150 and SAR_RS06965 | -
palmitoyl-1-acylglycerol-3-phosphate O-acyltransferase | 1-hexadecanoyl-sn-glycerol 3-phosphate + Palmitoyl-CoA (n-C16:0CoA) => CoA + 1,2-dihexadecanoyl-sn-glycerol 3-phosphate | cytosol | 2.3.1.51 | SAR_RS09250 | -
CDP-diacylglycerol synthetase (n-C16:0) | CTP + H+ + 1,2-dihexadecanoyl-sn-glycerol 3-phosphate => CDP-1,2-dihexadecanoylglycerol + Diphosphate | cytosol | 2.7.7.41 | SAR_RS06330 | -
Phosphatidylglycerol synthase (n-C16:0) | CDP-1,2-dihexadecanoylglycerol + Glycerol 3-phosphate => CMP + H+ + Phosphatidylglycerophosphate (dihexadecanoyl, n-C16:0) | cytosol | 2.7.8.5 | SAR_RS06440 | -
1-hexadecanoyl-sn-glycerol 3-phosphate O-acyltransferase (n-C16:0) | 1-hexadecanoyl-sn-glycerol 3-phosphate + Palmitoyl-ACP (n-C16:0ACP) => acyl carrier protein + 1,2-dihexadecanoyl-sn-glycerol 3-phosphate | cytosol | 2.3.1.51 | SAR_RS09250 | -
Lysophospholipase L1 (2-acylglycerophosphotidate, n-C16:0) | 1-hexadecanoyl-sn-glycerol 3-phosphate + H2O => Glycerol 3-phosphate + H+ + Hexadecanoate (n-C16:0) | cytosol | 3.1.1.5 | SAR_RS09480 or SAR_RS06530 | -
glycerol-3-phosphate acyltransferase (C16:1) | Glycerol 3-phosphate + cis-hexadec-9-enoyl-[acyl-carrier protein] (n-C16:1) => 1-hexadec-9-enoyl-sn-glycerol 3-phosphate + acyl carrier protein | cytosol | 2.3.1.15 | SAR_RS06965 and SAR_RS06150 | -
1-hexadec-7-enoyl-sn-glycerol 3-phosphate O-acyltransferase (n-C16:1) | 1-hexadec-9-enoyl-sn-glycerol 3-phosphate + cis-hexadec-9-enoyl-[acyl-carrier protein] (n-C16:1) => acyl carrier protein + 1,2-dihexadec-9-enoyl-sn-glycerol 3-phosphate | cytosol | 2.3.1.51 | SAR_RS09250 | -
CDP-diacylglycerol synthetase (n-C16:1) | CTP + H+ + 1,2-dihexadec-9-enoyl-sn-glycerol 3-phosphate => CDP-1,2-dihexadec-9-enoylglycerol + Diphosphate | cytosol | 2.7.7.41 | SAR_RS06330 | -
Phosphatidylglycerol synthase (n-C16:1) | CDP-1,2-dihexadec-9-enoylglycerol + Glycerol 3-phosphate => CMP + H+ + Phosphatidylglycerophosphate (dihexadec-9-enoyl, n-C16:1) | cytosol | 2.7.8.5 | SAR_RS06440 | -
Lysophospholipase L1 (2-acylglycerophosphotidate, n-C16:1) | 1-hexadec-9-enoyl-sn-glycerol 3-phosphate + H2O => Glycerol 3-phosphate + H+ + Hexadecenoate (n-C16:1) | cytosol | 3.1.1.5 | SAR_RS06530 or SAR_RS09480 | -
glycerol-3-phosphate acyltransferase (C18:0) | Glycerol 3-phosphate + Octadecanoyl-ACP (n-C18:0ACP) => 1-octadecanoyl-sn-glycerol 3-phosphate + acyl carrier protein | cytosol | 2.3.1.15 | SAR_RS06965 and SAR_RS06150 | -
1-octadecanoyl-sn-glycerol 3-phosphate O-acyltransferase (n-C18:0) | 1-octadecanoyl-sn-glycerol 3-phosphate + Octadecanoyl-ACP (n-C18:0ACP) => acyl carrier protein + 1,2-dioctadecanoyl-sn-glycerol 3-phosphate | cytosol | 2.3.1.51 | SAR_RS09250 | -
Phosphatidate phosphatase (n-C18:0) | H2O + 1,2-dioctadecanoyl-sn-glycerol 3-phosphate => 1,2-Diacyl-sn-glycerol (dioctadecanoyl, n-C18:0) + phosphate | cytosol | 3.1.3.4 | - | -
diacylglycerol kinase (n-C18:0) | 1,2-Diacyl-sn-glycerol (dioctadecanoyl, n-C18:0) + ATP => ADP + H+ + 1,2-dioctadecanoyl-sn-glycerol 3-phosphate | cytosol | 2.7.1.107 | SAR_RS08430 | -
Lysophospholipase L1 (2-acylglycerophosphotidate, n-C18:0) | 1-octadecanoyl-sn-glycerol 3-phosphate + H2O => Glycerol 3-phosphate + H+ + octadecanoate (n-C18:0) | cytosol | 3.1.1.5 | SAR_RS06530 or SAR_RS09480 | -
glycerol-3-phosphate acyltransferase (C18:1) | Glycerol 3-phosphate + cis-octadec-11-enoyl-[acyl-carrier protein] (n-C18:1) => 1-octadec-11-enoyl-sn-glycerol 3-phosphate + acyl carrier protein | cytosol | 2.3.1.15 | SAR_RS06965 and SAR_RS06150 | -
1-octadec-7-enoyl-sn-glycerol 3-phosphate O-acyltransferase (n-C18:1) | 1-octadec-11-enoyl-sn-glycerol 3-phosphate + cis-octadec-11-enoyl-[acyl-carrier protein] (n-C18:1) => acyl carrier protein + 1,2-dioctadec-11-enoyl-sn-glycerol 3-phosphate | cytosol | 2.3.1.51 | SAR_RS09250 | -
CDP-diacylglycerol synthetase (n-C18:1) | CTP + H+ + 1,2-dioctadec-11-enoyl-sn-glycerol 3-phosphate => CDP-1,2-dioctadec-11-enoylglycerol + Diphosphate | cytosol | 2.7.7.41 | SAR_RS06330 | -
Phosphatidylglycerol synthase (n-C18:1) | CDP-1,2-dioctadec-11-enoylglycerol + Glycerol 3-phosphate => CMP + H+ + Phosphatidylglycerophosphate (dioctadec-11-enoyl, n-C18:1) | cytosol | 2.7.8.5 | SAR_RS06440 | -
Lysophospholipase L1 (2-acylglycerophosphotidate, n-C18:1) | 1-octadec-11-enoyl-sn-glycerol 3-phosphate + H2O => Glycerol 3-phosphate + H+ + octadecenoate (n-C18:1) | cytosol | 3.1.1.5 | SAR_RS09480 or SAR_RS06530 | -
anteisopentadecanoyl-glycerol-3-phosphate O-acyltransferase | fa4coa,Anteiso-C15:0 CoA Anteisopentadecanoyl-CoA + Glycerol 3-phosphate + H+ => 1-anteisopentadecanoyl-sn-glycerol 3-phosphate (12-methyl-tetradecanoyl, anteiso-C15) + CoA | cytosol | 2.3.1.15 | SAR_RS06150 and SAR_RS06965 | -
anteisopentadecanoyl-1-acylglycerol-3-phosphate O-acyltransferase | 1-anteisopentadecanoyl-sn-glycerol 3-phosphate (12-methyl-tetradecanoyl, anteiso-C15) + fa4coa,Anteiso-C15:0 CoA Anteisopentadecanoyl-CoA => CoA + H+ + 1,2-dianteisopentadecanoyl-sn-glycerol 3-phosphate (12-methyl-tetradecanoyl, anteiso-C15) | cytosol | 2.3.1.51 | SAR_RS09250 | -
anteisopentadecanoyl-phosphatidate cytidylyltransferase | CTP + H+ + 1,2-dianteisopentadecanoyl-sn-glycerol 3-phosphate (12-methyl-tetradecanoyl, anteiso-C15) => CDP-1,2-dianteisopentadecanoylglycerol (12-methyl-tetradecanoyl, anteiso-C15) + Diphosphate | cytosol | 2.7.7.41 | SAR_RS06330 | -
anteisopentadecanoyl-CDPdiacylglycerolsn-glycerol-3-phosphate 3-phosphatidyltransferase | CDP-1,2-dianteisopentadecanoylglycerol (12-methyl-tetradecanoyl, anteiso-C15) + Glycerol 3-phosphate => CMP + H+ + Phosphatidylglycerophosphate (12-methyl-tetradecanoyl, anteiso-C15) | cytosol | 2.7.8.5 | SAR_RS06440 | -
anteisoheptadecanoyl-glycerol-3-phosphate O-acyltransferase | fa12coa,Anteiso-C17:0 CoA Anteisoheptadecanoyl-CoA + Glycerol 3-phosphate => 1-anteisoheptadecanoyl-sn-glycerol 3-phosphate (14-methyl-hexadecanoyl, anteiso-C17) + CoA | cytosol | 2.3.1.15 | SAR_RS06965 and SAR_RS06150 | -
anteisoheptadecanoyl-1-acylglycerol-3-phosphate O-acyltransferase | 1-anteisoheptadecanoyl-sn-glycerol 3-phosphate (14-methyl-hexadecanoyl, anteiso-C17) + fa12coa,Anteiso-C17:0 CoA Anteisoheptadecanoyl-CoA => CoA + 1,2-dianteisoheptadecanoyl-sn-glycerol 3-phosphate (14-methyl-hexadecanoyl, anteiso-C17) | cytosol | 2.3.1.51 | SAR_RS09250 | -
anteisoheptadecanoyl-phosphatidate cytidylyltransferase | CTP + H+ + 1,2-dianteisoheptadecanoyl-sn-glycerol 3-phosphate (14-methyl-hexadecanoyl, anteiso-C17) => CDP-1,2-dianteisoheptadecanoylglycerol (14-methyl-hexadecanoyl, anteiso-C17) + Diphosphate | cytosol | 2.7.7.41 | SAR_RS06330 | -
anteisoheptadecanoyl-CDPdiacylglycerolsn-glycerol-3-phosphate 3-phosphatidyltransferase | CDP-1,2-dianteisoheptadecanoylglycerol (14-methyl-hexadecanoyl, anteiso-C17) + Glycerol 3-phosphate => CMP + H+ + Phosphatidylglycerophosphate (14-methyl-hexadecanoyl, anteiso-C17) | cytosol | 2.7.8.5 | SAR_RS06440 | -
anteisoheptadecanoyl-Phosphatidylglycerophosphate phosphohydrolase | H2O + Phosphatidylglycerophosphate (14-methyl-hexadecanoyl, anteiso-C17) => Phosphatidylglycerol (14-methyl-hexadecanoyl, anteiso-C17) + phosphate | cytosol | 3.1.3.27 | - | -
anteisoheptadecanoyl-CDPdiacylglycerol-serine O-phosphatidyltransferase | CDP-1,2-dianteisoheptadecanoylglycerol (14-methyl-hexadecanoyl, anteiso-C17) + L-serine => CMP + H+ + Phosphatidylserine (14-methyl-hexadecanoyl, anteiso-C17) | cytosol | 2.7.8.8 | - | -
anteisoheptadecanoyl-phosphatidylserine decarboxylase | H+ + Phosphatidylserine (14-methyl-hexadecanoyl, anteiso-C17) => CO2 + Phosphatidylethanolamine (14-methyl-hexadecanoyl, anteiso-C17) | cytosol | 4.1.1.65 | - | -
anteisoheptadecanoyl-phosphatidic acid phosphatase | H2O + 1,2-dianteisoheptadecanoyl-sn-glycerol 3-phosphate (14-methyl-hexadecanoyl, anteiso-C17) => 1,2-Dianteisoheptadecanoyl-sn-glycerol + phosphate | cytosol | 3.1.3.4 | - | -
anteisoheptadecanoyl-UDP-glucosyltransferase (monoglucosyl) | 1,2-Dianteisoheptadecanoyl-sn-glycerol + UDPglucose <=> H+ + Monoglucosyl-1,2 dianteisoheptadecanoylglycerol + UDP | cytosol | - | SAR_RS05010 | -
anteisoheptadecanoyl-UDP-glucosyltransferase (diglucosyl) | Monoglucosyl-1,2 dianteisoheptadecanoylglycerol + UDPglucose <=> Diglucosyl-1,2 dianteisoheptadecanoylglycerol + H+ + UDP | cytosol | - | SAR_RS05010 | -
anteisoheptadecanoyl-Diacylglycerol kinase | 1,2-Dianteisoheptadecanoyl-sn-glycerol + ATP => ADP + H+ + 1,2-dianteisoheptadecanoyl-sn-glycerol 3-phosphate (14-methyl-hexadecanoyl, anteiso-C17) | cytosol | 2.7.1.107 | SAR_RS08430 | -
isotetradecanoyl-glycerol-3-phosphate O-acyltransferase | Glycerol 3-phosphate + H+ + fa1coa,Iso-C14:0 CoA Isotetradecanoyl-CoA => 1-isotetradecanoyl-sn-glycerol 3-phosphate (12-methyl-tridecanoyl, iso-C14) + CoA | cytosol | 2.3.1.15 | SAR_RS06150 and SAR_RS06965 | -
isotetradecanoyl-1-acylglycerol-3-phosphate O-acyltransferase | 1-isotetradecanoyl-sn-glycerol 3-phosphate (12-methyl-tridecanoyl, iso-C14) + fa1coa,Iso-C14:0 CoA Isotetradecanoyl-CoA => CoA + H+ + 1,2-diisotetradecanoyl-sn-glycerol 3-phosphate (12-methyl-tridecanoyl, iso-C14) | cytosol | 2.3.1.51 | SAR_RS09250 | -
isotetradecanoyl-phosphatidate cytidylyltransferase | CTP + H+ + 1,2-diisotetradecanoyl-sn-glycerol 3-phosphate (12-methyl-tridecanoyl, iso-C14) => CDP-1,2-diisotetradecanoylglycerol (12-methyl-tridecanoyl, iso-C14) + Diphosphate | cytosol | 2.7.7.41 | SAR_RS06330 | -
isotetradecanoyl-CDPdiacylglycerolsn-glycerol-3-phosphate 3-phosphatidyltransferase | CDP-1,2-diisotetradecanoylglycerol (12-methyl-tridecanoyl, iso-C14) + Glycerol 3-phosphate => CMP + H+ + Phosphatidylglycerophosphate (12-methyltridecanoyl, iso-C14) | cytosol | 2.7.8.5 | SAR_RS06440 | -
isopentadecanoyl-glycerol-3-phosphate O-acyltransferase | Glycerol 3-phosphate + H+ + fa3coa,Iso-C15:0 CoA Isopentadecanoyl-CoA => 1-isopentadecanoyl-sn-glycerol 3-phosphate (13-methyl-tetradecanoyl, iso-C15) + CoA | cytosol | 2.3.1.15 | SAR_RS06150 and SAR_RS06965 | -
isopentadecanoyl-1-acylglycerol-3-phosphate O-acyltransferase | 1-isopentadecanoyl-sn-glycerol 3-phosphate (13-methyl-tetradecanoyl, iso-C15) + fa3coa,Iso-C15:0 CoA Isopentadecanoyl-CoA => CoA + H+ + 1,2-diisopentadecanoyl-sn-glycerol 3-phosphate (13-methyl-tetradecanoyl, iso-C15) | cytosol | 2.3.1.51 | SAR_RS09250 | -
isopentadecanoyl-phosphatidate cytidylyltransferase | CTP + H+ + 1,2-diisopentadecanoyl-sn-glycerol 3-phosphate (13-methyl-tetradecanoyl, iso-C15) => CDP-1,2-diisopentadecanoylglycerol (13-methyl-tetradecanoyl, iso-C15) + Diphosphate | cytosol | 2.7.7.41 | SAR_RS06330 | -
isopentadecanoyl-CDPdiacylglycerolsn-glycerol-3-phosphate 3-phosphatidyltransferase | CDP-1,2-diisopentadecanoylglycerol (13-methyl-tetradecanoyl, iso-C15) + Glycerol 3-phosphate => CMP + H+ + Phosphatidylglycerophosphate (13-methyltetradecanoyl, iso-C15) | cytosol | 2.7.8.5 | SAR_RS06440 | -
isohexadecanoyl-glycerol-3-phosphate O-acyltransferase | Glycerol 3-phosphate + H+ + fa6coa,Iso-C16:0 CoA Isohexadecanoyl-CoA => 1-isohexadecanoyl-sn-glycerol 3-phosphate (14-methyl-pentadecanoyl, iso-C16) + CoA | cytosol | 2.3.1.15 | SAR_RS06150 and SAR_RS06965 | -
isohexadecanoyl-1-acylglycerol-3-phosphate O-acyltransferase | 1-isohexadecanoyl-sn-glycerol 3-phosphate (14-methyl-pentadecanoyl, iso-C16) + fa6coa,Iso-C16:0 CoA Isohexadecanoyl-CoA => CoA + H+ + 1,2-diisohexadecanoyl-sn-glycerol 3-phosphate (14-methyl-pentadecanoyl, iso-C16) | cytosol | 2.3.1.51 | SAR_RS09250 | -
isohexadecanoyl-phosphatidate cytidylyltransferase | CTP + H+ + 1,2-diisohexadecanoyl-sn-glycerol 3-phosphate (14-methyl-pentadecanoyl, iso-C16) => CDP-1,2-diisohexadecanoylglycerol (14-methyl-pentadecanoyl, iso-C16) + Diphosphate | cytosol | 2.7.7.41 | SAR_RS06330 | -
isohexadecanoyl-CDPdiacylglycerolsn-glycerol-3-phosphate 3-phosphatidyltransferase | CDP-1,2-diisohexadecanoylglycerol (14-methyl-pentadecanoyl, iso-C16) + Glycerol 3-phosphate => CMP + H+ + Phosphatidylglycerophosphate (14-methylpentadecanoyl, iso-C16) | cytosol | 2.7.8.5 | SAR_RS06440 | -
isoheptadecanoyl-glycerol-3-phosphate O-acyltransferase | Glycerol 3-phosphate + fa11coa, Iso-C17:0 CoA Isoheptadecanoyl-CoA => 1-isoheptadecanoyl-sn-glycerol 3-phosphate (15-methyl-hexadecanoyl, iso-C17) + CoA | cytosol | 2.3.1.15 | SAR_RS06150 and SAR_RS06965 | -
isoheptadecanoyl-1-acylglycerol-3-phosphate O-acyltransferase | 1-isoheptadecanoyl-sn-glycerol 3-phosphate (15-methyl-hexadecanoyl, iso-C17) + fa11coa, Iso-C17:0 CoA Isoheptadecanoyl-CoA => CoA + 1,2-diisoheptadecanoyl-sn-glycerol 3-phosphate (15-methyl-hexadecanoyl, iso-C17) | cytosol | 2.3.1.51 | SAR_RS09250 | -
isoheptadecanoyl-phosphatidate cytidylyltransferase | CTP + H+ + 1,2-diisoheptadecanoyl-sn-glycerol 3-phosphate (15-methyl-hexadecanoyl, iso-C17) => CDP-1,2-diisoheptadecanoylglycerol (15-methyl-hexadecanoyl, iso-C17) + Diphosphate | cytosol | 2.7.7.41 | SAR_RS06330 | -
isoheptadecanoyl-CDPdiacylglycerolsn-glycerol-3-phosphate 3-phosphatidyltransferase | CDP-1,2-diisoheptadecanoylglycerol (15-methyl-hexadecanoyl, iso-C17) + Glycerol 3-phosphate => CMP + H+ + Phosphatidylglycerophosphate (15-methyl-hexadecanoyl, iso-C17) | cytosol | 2.7.8.5 | SAR_RS06440 | -
isoheptadecanoyl-Phosphatidylglycerophosphate phosphohydrolase | H2O + Phosphatidylglycerophosphate (15-methyl-hexadecanoyl, iso-C17) => Phosphatidylglycerol (15-methyl-hexadecanoyl, iso-C17) + phosphate | cytosol | 3.1.3.27 | - | -
isoheptadecanoyl-CDPdiacylglycerol-serine O-phosphatidyltransferase | CDP-1,2-diisoheptadecanoylglycerol (15-methyl-hexadecanoyl, iso-C17) + L-serine => CMP + H+ + Phosphatidylserine (15-methyl-hexadecanoyl, iso-C17) | cytosol | 2.7.8.8 | - | -
isoheptadecanoyl-phosphatidylserine decarboxylase | H+ + Phosphatidylserine (15-methyl-hexadecanoyl, iso-C17) => CO2 + Phosphatidylethanolamine (15-methyl-hexadecanoyl, iso-C17) | cytosol | 4.1.1.65 | - | -
isoheptadecanoyl-phosphatidic acid phosphatase | H2O + 1,2-diisoheptadecanoyl-sn-glycerol 3-phosphate (15-methyl-hexadecanoyl, iso-C17) => 1,2-Diisoheptadecanoyl-sn-glycerol + phosphate | cytosol | 3.1.3.4 | - | -
isoheptadecanoyl-Diacylglycerol kinase | 1,2-Diisoheptadecanoyl-sn-glycerol + ATP => ADP + H+ + 1,2-diisoheptadecanoyl-sn-glycerol 3-phosphate (15-methyl-hexadecanoyl, iso-C17) | cytosol | 2.7.1.107 | SAR_RS08430 | -
glycerol-3-phosphate cytidylyltransferase | CTP + Glycerol 3-phosphate + H+ => CDPglycerol + Diphosphate | cytosol | 2.7.7.39 | SAR_RS03340 | -
Glycerol-3-Phosphate Dehydrogenase (NAD) | Glycerol 3-phosphate + NAD+ <=> Dihydroxyacetone phosphate + H+ + NADH | cytosol | 1.1.1.94 | SAR_RS07585 | -
Alkaline Phosphatase | Dihydroxyacetone phosphate + H2O => glycerone + phosphate | cytosol | 3.1.3.1 | SAR_RS14240 | -
glycerol-3-phosphate dehydrogenase (NADP) | Glycerol 3-phosphate + NADP+ => Dihydroxyacetone phosphate + H+ + NADPH | cytosol | 1.1.1.94 | SAR_RS07585 | -
glycerol-3-phosphate dehydrogenase (ubiquinone-8) | Glycerol 3-phosphate + Ubiquinone-8 => Dihydroxyacetone phosphate + Ubiquinol-8 | cytosol | 1.1.99.5 | SAR_RS06525 | -
glycerol-3-phosphate dehydrogenase (menaquinone-8) | Glycerol 3-phosphate + Menaquinone 8 => Dihydroxyacetone phosphate + Menaquinol 8 | cytosol | 1.1.99.5 | SAR_RS06525 | -
glycerol-3-phosphate dehydrogenase (demethylmenaquinone-8) | 2-Demethylmenaquinone 8 + Glycerol 3-phosphate => 2-Demethylmenaquinol 8 + Dihydroxyacetone phosphate | cytosol | 1.1.99.5 | SAR_RS06525 | -
glycerol 3 phosphate dehydrogenase FAD irreversible | FAD + Glycerol 3-phosphate => Dihydroxyacetone phosphate + FADH2 | cytosol | - | SAR_RS06525 | -
Phosphatidylserine syntase (n-C18:0) | CDP-1,2-dioctadecanoylglycerol + L-serine => CMP + H+ + phosphatidylserine (dioctadecanoyl, n-C18:0) | cytosol | 2.7.8.8 | - | -
Phosphatidylserine decarboxylase (n-C18:0) | H+ + phosphatidylserine (dioctadecanoyl, n-C18:0) => CO2 + phosphatidylethanolamine (dioctadecanoyl, n-C18:0) | cytosol | 4.1.1.65 | - | -
anteisopentadecanoyl-UDP-glucosyltransferase (monoglucosyl) | 1,2-Dianteisopentadecanoyl-sn-glycerol + UDPglucose <=> H+ + Monoglucosyl-1,2 dianteisopentadecanoylglycerol + UDP | cytosol | - | SAR_RS05010 | -
anteisopentadecanoyl-UDP-glucosyltransferase (diglucosyl) | Monoglucosyl-1,2 dianteisopentadecanoylglycerol + UDPglucose <=> Diglucosyl-1,2 dianteisopentadecanoylglycerol + H+ + UDP | cytosol | - | SAR_RS05010 | -
6-carboxyhexanoate-CoA ligase | ATP + CoA + Pimelate => AMP + Pimeloyl-CoA + Diphosphate | cytosol | 6.2.1.14 | - | -
diacylglycerol kinase (n-C12:0) | 1,2-Diacyl-sn-glycerol (didodecanoyl, n-C12:0) + ATP => ADP + H+ + 1,2-didodecanoyl-sn-glycerol 3-phosphate | cytosol | 2.7.1.107 | SAR_RS08430 | -
diacylglycerol kinase (n-C14:0) | 1,2-Diacyl-sn-glycerol (ditetradecanoyl, n-C14:0) + ATP => ADP + H+ + 1,2-ditetradecanoyl-sn-glycerol 3-phosphate | cytosol | 2.7.1.107 | SAR_RS08430 | -
diacylglycerol kinase (n-C14:1) | 1,2-Diacyl-sn-glycerol (ditetradec-7-enoyl, n-C14:1) + ATP => ADP + H+ + 1,2-ditetradec-7-enoyl-sn-glycerol 3-phosphate | cytosol | 2.7.1.107 | SAR_RS08430 | -
diacylglycerol kinase (n-C16:0) | 1,2-Diacyl-sn-glycerol (dihexadecanoyl, n-C16:0) + ATP => ADP + H+ + 1,2-dihexadecanoyl-sn-glycerol 3-phosphate | cytosol | 2.7.1.107 | SAR_RS08430 | -
diacylglycerol kinase (n-C16:1) | 1,2-Diacyl-sn-glycerol (dihexadec-9-enoyl, n-C16:1) + ATP => ADP + H+ + 1,2-dihexadec-9-enoyl-sn-glycerol 3-phosphate | cytosol | 2.7.1.107 | SAR_RS08430 | -
diacylglycerol kinase (n-C18:1) | 1,2-Diacyl-sn-glycerol (dioctadec-11-enoyl, n-C18:1) + ATP => ADP + H+ + 1,2-dioctadec-11-enoyl-sn-glycerol 3-phosphate | cytosol | 2.7.1.107 | SAR_RS08430 | -
Glycerophosphodiester Phosphodiesterase (Glycerophosphocholine) | sn-Glycero-3-phosphocholine + H2O => Choline + Glycerol 3-phosphate + H+ | cytosol | 3.1.4.2, 3.1.4.46 | (SAR_RS05580 or SAR_RS00185 or SAR_RS09215) or (SAR_RS04690 or SAR_RS01085) | -
anteisopentadecanoyl-Diacylglycerol kinase | 1,2-Dianteisopentadecanoyl-sn-glycerol + ATP => ADP + H+ + 1,2-dianteisopentadecanoyl-sn-glycerol 3-phosphate (12-methyl-tetradecanoyl, anteiso-C15) | cytosol | 2.7.1.107 | SAR_RS08430 | -
isohexadecanoyl-Diacylglycerol kinase | 1,2-Diisohexadecanoyl-sn-glycerol + ATP => ADP + H+ + 1,2-diisohexadecanoyl-sn-glycerol 3-phosphate (14-methyl-pentadecanoyl, iso-C16) | cytosol | 2.7.1.107 | SAR_RS08430 | -
isopentadecanoyl-Diacylglycerol kinase | 1,2-Diisopentadecanoyl-sn-glycerol + ATP => ADP + H+ + 1,2-diisopentadecanoyl-sn-glycerol 3-phosphate (13-methyl-tetradecanoyl, iso-C15) | cytosol | 2.7.1.107 | SAR_RS08430 | -
isotetradecanoyl-Diacylglycerol kinase | 1,2-Diisotetradecanoyl-sn-glycerol + ATP => ADP + H+ + 1,2-diisotetradecanoyl-sn-glycerol 3-phosphate (12-methyl-tridecanoyl, iso-C14) | cytosol | 2.7.1.107 | SAR_RS08430 | -
Lysophospholipase L1 (2-acylglycerophosphoethanolamine, n-C12:0) | 1-Acyl-sn-glycero-3-phosphoethanolamine (n-C12:0) + H2O => laurate + sn-Glycero-3-phosphoethanolamine + H+ | cytosol | 3.1.1.5 | SAR_RS06530 or SAR_RS09480 | -
Glycerophosphodiester phosphodiesterase (Glycerophosphoethanolamine) | sn-Glycero-3-phosphoethanolamine + H2O => Ethanolamine + Glycerol 3-phosphate + H+ | cytosol | 3.1.4.46 | (SAR_RS05580 or SAR_RS00185 or SAR_RS09215) or (SAR_RS01085 or SAR_RS04690) | -
Lysophospholipase L1 (2-acylglycerophosphoethanolamine, n-C14:0) | 1-Acyl-sn-glycero-3-phosphoethanolamine (n-C14:0) + H2O => sn-Glycero-3-phosphoethanolamine + H+ + tetradecanoate (n-C14:0) | cytosol | 3.1.1.5 | SAR_RS09480 or SAR_RS06530 | -
Lysophospholipase L1 (2-acylglycerophosphoethanolamine, n-C14:1) | 1-Acyl-sn-glycero-3-phosphoethanolamine (n-C14:1) + H2O => sn-Glycero-3-phosphoethanolamine + H+ + tetradecenoate (n-C14:1) | cytosol | 3.1.1.5 | SAR_RS09480 or SAR_RS06530 | -
Lysophospholipase L1 (2-acylglycerophosphoethanolamine, n-C16:0) | 1-Acyl-sn-glycero-3-phosphoethanolamine (n-C16:0) + H2O => sn-Glycero-3-phosphoethanolamine + H+ + Hexadecanoate (n-C16:0) | cytosol | 3.1.1.5 | SAR_RS06530 or SAR_RS09480 | -
Lysophospholipase L1 (2-acylglycerophosphoethanolamine, n-C16:1) | 1-Acyl-sn-glycero-3-phosphoethanolamine (n-C16:1) + H2O => sn-Glycero-3-phosphoethanolamine + H+ + Hexadecenoate (n-C16:1) | cytosol | 3.1.1.5 | SAR_RS09480 or SAR_RS06530 | -
Lysophospholipase L1 (2-acylglycerophosphoethanolamine, n-C18:0) | 1-Acyl-sn-glycero-3-phosphoethanolamine (n-C18:0) + H2O => sn-Glycero-3-phosphoethanolamine + H+ + octadecanoate (n-C18:0) | cytosol | 3.1.1.5 | SAR_RS09480 or SAR_RS06530 | -
Lysophospholipase L1 (2-acylglycerophosphoethanolamine, n-C18:1) | 1-Acyl-sn-glycero-3-phosphoethanolamine (n-C18:1) + H2O => sn-Glycero-3-phosphoethanolamine + H+ + octadecenoate (n-C18:1) | cytosol | 3.1.1.5 | SAR_RS06530 or SAR_RS09480 | -
Lysophospholipase L1 (2-acylglycerophosphoglycerol, n-C12:0) | 1-Acyl-sn-glycero-3-phosphoglycerol (n-C12:0) + H2O => laurate + Glycerophosphoglycerol + H+ | cytosol | 3.1.1.5 | SAR_RS09480 or SAR_RS06530 | -
Glycerophosphodiester phosphodiesterase (Glycerophosphoglycerol) | Glycerophosphoglycerol + H2O => Glycerol 3-phosphate + Glycerol + H+ | cytosol | 3.1.4.46 | (SAR_RS09215 or SAR_RS00185 or SAR_RS05580) or (SAR_RS01085 or SAR_RS04690) | -
Lysophospholipase L1 (2-acylglycerophosphoglycerol, n-C14:0) | 1-Acyl-sn-glycero-3-phosphoglycerol (n-C14:0) + H2O => Glycerophosphoglycerol + H+ + tetradecanoate (n-C14:0) | cytosol | 3.1.1.5 | SAR_RS06530 or SAR_RS09480 | -
Lysophospholipase L1 (2-acylglycerophosphoglycerol, n-C14:1) | 1-Acyl-sn-glycero-3-phosphoglycerol (n-C14:1) + H2O => Glycerophosphoglycerol + H+ + tetradecenoate (n-C14:1) | cytosol | 3.1.1.5 | SAR_RS06530 or SAR_RS09480 | -
Lysophospholipase L1 (2-acylglycerophosphoglycerol, n-C16:0) | 1-Acyl-sn-glycero-3-phosphoglycerol (n-C16:0) + H2O => Glycerophosphoglycerol + H+ + Hexadecanoate (n-C16:0) | cytosol | 3.1.1.5 | SAR_RS09480 or SAR_RS06530 | -
Lysophospholipase L1 (2-acylglycerophosphoglycerol, n-C16:1) | 1-Acyl-sn-glycero-3-phosphoglycerol (n-C16:1) + H2O => Glycerophosphoglycerol + H+ + Hexadecenoate (n-C16:1) | cytosol | 3.1.1.5 | SAR_RS09480 or SAR_RS06530 | -
Lysophospholipase L1 (2-acylglycerophosphoglycerol, n-C18:0) | 1-Acyl-sn-glycero-3-phosphoglycerol (n-C18:0) + H2O => Glycerophosphoglycerol + H+ + octadecanoate (n-C18:0) | cytosol | 3.1.1.5 | SAR_RS06530 or SAR_RS09480 | -
Lysophospholipase L1 (2-acylglycerophosphoglycerol, n-C18:1) | 1-Acyl-sn-glycero-3-phosphoglycerol (n-C18:1) + H2O => Glycerophosphoglycerol + H+ + octadecenoate (n-C18:1) | cytosol | 3.1.1.5 | SAR_RS09480 or SAR_RS06530 | -
Lysophospholipase L2 (2-acylglycerophosphotidate, n-C12:0) | 2-dodecanoyl-sn-glycerol 3-phosphate + H2O => laurate + Glycerol 3-phosphate + 2 H+ | cytosol | 3.1.1.5 | SAR_RS06530 or SAR_RS09480 | -
Lysophospholipase L2 (2-acylglycerophosphotidate, n-C14:0) | 2-tetradecanoyl-sn-glycerol 3-phosphate + H2O => Glycerol 3-phosphate + 2 H+ + tetradecanoate (n-C14:0) | cytosol | 3.1.1.5 | SAR_RS06530 or SAR_RS09480 | -
Lysophospholipase L2 (2-acylglycerophosphotidate, n-C14:1) | 2-tetradec-7-enoyl-sn-glycerol 3-phosphate + H2O => Glycerol 3-phosphate + 2 H+ + tetradecenoate (n-C14:1) | cytosol | 3.1.1.5 | SAR_RS06530 or SAR_RS09480 | -
Lysophospholipase L2 (2-acylglycerophosphotidate, n-C16:0) | 2-hexadecanoyl-sn-glycerol 3-phosphate + H2O => Glycerol 3-phosphate + 2 H+ + Hexadecanoate (n-C16:0) | cytosol | 3.1.1.5 | SAR_RS09480 or SAR_RS06530 | -
Lysophospholipase L2 (2-acylglycerophosphotidate, n-C16:1) | 2-hexadec-9-enoyl-sn-glycerol 3-phosphate + H2O => Glycerol 3-phosphate + 2 H+ + Hexadecenoate (n-C16:1) | cytosol | 3.1.1.5 | SAR_RS06530 or SAR_RS09480 | -
Lysophospholipase L2 (2-acylglycerophosphotidate, n-C18:0) | 2-octadecanoyl-sn-glycerol 3-phosphate + H2O => Glycerol 3-phosphate + 2 H+ + octadecanoate (n-C18:0) | cytosol | 3.1.1.5 | SAR_RS06530 or SAR_RS09480 | -
Lysophospholipase L2 (2-acylglycerophosphotidate, n-C18:1) | 2-octadec-11-enoyl-sn-glycerol 3-phosphate + H2O => Glycerol 3-phosphate + 2 H+ + octadecenoate (n-C18:1) | cytosol | 3.1.1.5 | SAR_RS09480 or SAR_RS06530 | -
Lysophospholipase L2 (2-acylglycerophosphoethanolamine, n-C12:0) | 2-Acyl-sn-glycero-3-phosphoethanolamine (n-C12:0) + H2O => laurate + sn-Glycero-3-phosphoethanolamine + H+ | cytosol | 3.1.1.5 | SAR_RS06530 or SAR_RS09480 | -
Lysophospholipase L2 (2-acylglycerophosphoethanolamine, n-C14:0) | 2-Acyl-sn-glycero-3-phosphoethanolamine (n-C14:0) + H2O => sn-Glycero-3-phosphoethanolamine + H+ + tetradecanoate (n-C14:0) | cytosol | 3.1.1.5 | SAR_RS09480 or SAR_RS06530 | -
Lysophospholipase L2 (2-acylglycerophosphoethanolamine, n-C14:1) | 2-Acyl-sn-glycero-3-phosphoethanolamine (n-C14:1) + H2O => sn-Glycero-3-phosphoethanolamine + H+ + tetradecenoate (n-C14:1) | cytosol | 3.1.1.5 | SAR_RS09480 or SAR_RS06530 | -
Lysophospholipase L2 (2-acylglycerophosphoethanolamine, n-C16:0) | 2-Acyl-sn-glycero-3-phosphoethanolamine (n-C16:0) + H2O => sn-Glycero-3-phosphoethanolamine + H+ + Hexadecanoate (n-C16:0) | cytosol | 3.1.1.5 | SAR_RS06530 or SAR_RS09480 | -
Lysophospholipase L2 (2-acylglycerophosphoethanolamine, n-C16:1) | 2-Acyl-sn-glycero-3-phosphoethanolamine (n-C16:1) + H2O => sn-Glycero-3-phosphoethanolamine + H+ + Hexadecenoate (n-C16:1) | cytosol | 3.1.1.5 | SAR_RS09480 or SAR_RS06530 | -
Lysophospholipase L2 (2-acylglycerophosphoethanolamine, n-C18:0) | 2-Acyl-sn-glycero-3-phosphoethanolamine (n-C18:0) + H2O => sn-Glycero-3-phosphoethanolamine + H+ + octadecanoate (n-C18:0) | cytosol | 3.1.1.5 | SAR_RS09480 or SAR_RS06530 | -
Lysophospholipase L2 (2-acylglycerophosphoethanolamine, n-C18:1) | 2-Acyl-sn-glycero-3-phosphoethanolamine (n-C18:1) + H2O => sn-Glycero-3-phosphoethanolamine + H+ + octadecenoate (n-C18:1) | cytosol | 3.1.1.5 | SAR_RS09480 or SAR_RS06530 | -
Lysophospholipase L2 (2-acylglycerophosphoglycerol, n-C12:0) | 2-Acyl-sn-glycero-3-phosphoglycerol (n-C12:0) + H2O => laurate + Glycerophosphoglycerol + H+ | cytosol | 3.1.1.5 | SAR_RS06530 or SAR_RS09480 | -
Lysophospholipase L2 (2-acylglycerophosphoglycerol, n-C14:0) | 2-Acyl-sn-glycero-3-phosphoglycerol (n-C14:0) + H2O => Glycerophosphoglycerol + H+ + tetradecanoate (n-C14:0) | cytosol | 3.1.1.5 | SAR_RS09480 or SAR_RS06530 | -
Lysophospholipase L2 (2-acylglycerophosphoglycerol, n-C14:1) | 2-Acyl-sn-glycero-3-phosphoglycerol (n-C14:1) + H2O => Glycerophosphoglycerol + H+ + tetradecenoate (n-C14:1) | cytosol | 3.1.1.5 | SAR_RS09480 or SAR_RS06530 | -
Lysophospholipase L2 (2-acylglycerophosphoglycerol, n-C16:0) | 2-Acyl-sn-glycero-3-phosphoglycerol (n-C16:0) + H2O => Glycerophosphoglycerol + H+ + Hexadecanoate (n-C16:0) | cytosol | 3.1.1.5 | SAR_RS09480 or SAR_RS06530 | -
Lysophospholipase L2 (2-acylglycerophosphoglycerol, n-C16:1) | 2-Acyl-sn-glycero-3-phosphoglycerol (n-C16:1) + H2O => Glycerophosphoglycerol + H+ + Hexadecenoate (n-C16:1) | cytosol | 3.1.1.5 | SAR_RS06530 or SAR_RS09480 | -
Lysophospholipase L2 (2-acylglycerophosphoglycerol, n-C18:0) | 2-Acyl-sn-glycero-3-phosphoglycerol (n-C18:0) + H2O => Glycerophosphoglycerol + H+ + octadecanoate (n-C18:0) | cytosol | 3.1.1.5 | SAR_RS06530 or SAR_RS09480 | -
Lysophospholipase L2 (2-acylglycerophosphoglycerol, n-C18:1) | 2-Acyl-sn-glycero-3-phosphoglycerol (n-C18:1) + H2O => Glycerophosphoglycerol + H+ + octadecenoate (n-C18:1) | cytosol | 3.1.1.5 | SAR_RS06530 or SAR_RS09480 | -